Metabolic pathways - Maribacter sp. 1_2014MBL_MicDiv (part 2 of 7)
KEGG pathway marm01100
Organism: Maribacter sp. 1_2014MBL_MicDiv (Prokaryotes > Bacteria > Bacteroidota > Maribacter)
Genes are placed on KEGG's reference pathway by orthology. The organism may not use every step.

Glycolysis (Embden-Meyerhof pathway), glucose => pyruvate (module M00001, complete in this genome)
Step 5: Glycerone phosphate <=> D-Glyceraldehyde 3-phosphate. D-Glyceraldehyde 3-phosphate <=> Glycerone phosphate (R01015, EC 5.3.1.1). Catalysed by triosephosphate isomerase (TIM): YQ22_12850.
Step 6: D-Glyceraldehyde 3-phosphate <=> 3-Phospho-D-glyceroyl phosphate. D-Glyceraldehyde 3-phosphate + Orthophosphate + NAD+ <=> 3-Phospho-D-glyceroyl phosphate + NADH + H+ (R01061, EC 1.2.1.12). Catalysed by glyceraldehyde 3-phosphate dehydrogenase (phosphorylating): YQ22_00045, YQ22_03550, YQ22_12495, YQ22_14795.
Step 7: 3-Phospho-D-glyceroyl phosphate <=> 3-Phospho-D-glycerate. ATP + 3-Phospho-D-glycerate <=> ADP + 3-Phospho-D-glyceroyl phosphate (R01512, EC 2.7.2.3). Catalysed by phosphoglycerate kinase: pgk (YQ22_08270).
Step 8: 3-Phospho-D-glycerate <=> 2-Phospho-D-glycerate. 2-Phospho-D-glycerate <=> 3-Phospho-D-glycerate (R01518, EC 5.4.2.12). Catalysed by 2,3-bisphosphoglycerate-independent phosphoglycerate mutase: YQ22_03740.
Step 9: 2-Phospho-D-glycerate <=> Phosphoenolpyruvate. 2-Phospho-D-glycerate <=> Phosphoenolpyruvate + H2O (R00658, EC 4.2.1.11). Catalysed by enolase 1/2/3: eno (YQ22_11910).
Step 10: Phosphoenolpyruvate <=> Pyruvate. ATP + Pyruvate <=> ADP + Phosphoenolpyruvate (R00200, EC 2.7.1.40). Catalysed by pyruvate kinase: YQ22_07270.

Lysine biosynthesis, DAP aminotransferase pathway, aspartate => lysine (module M00527, complete in this genome)
Step 1: L-Aspartate <=> 4-Phospho-L-aspartate. ATP + L-Aspartate <=> ADP + 4-Phospho-L-aspartate (R00480, EC 2.7.2.4). Catalysed by aspartate kinase: YQ22_10070; bifunctional aspartokinase / homoserine dehydrogenase 1: YQ22_02430, YQ22_04280.
Step 2: 4-Phospho-L-aspartate <=> L-Aspartate 4-semialdehyde. L-Aspartate 4-semialdehyde + Orthophosphate + NADP+ <=> 4-Phospho-L-aspartate + NADPH + H+ (R02291, EC 1.2.1.11). Catalysed by aspartate-semialdehyde dehydrogenase: YQ22_07560.
Step 3: L-Aspartate 4-semialdehyde <=> (2S,4S)-4-Hydroxy-2,3,4,5-tetrahydrodipicolinate. L-Aspartate 4-semialdehyde + Pyruvate <=> (2S,4S)-4-Hydroxy-2,3,4,5-tetrahydrodipicolinate + H2O (R10147, EC 4.3.3.7). Catalysed by 4-hydroxy-tetrahydrodipicolinate synthase: YQ22_18660.
Step 4: (2S,4S)-4-Hydroxy-2,3,4,5-tetrahydrodipicolinate <=> 2,3,4,5-Tetrahydrodipicolinate. 2,3,4,5-Tetrahydrodipicolinate + NAD+ + H2O <=> (2S,4S)-4-Hydroxy-2,3,4,5-tetrahydrodipicolinate + NADH + H+ (R04198, EC 1.17.1.8). Catalysed by 4-hydroxy-tetrahydrodipicolinate reductase: YQ22_14615. Alternatively: 2,3,4,5-Tetrahydrodipicolinate + NADP+ + H2O <=> (2S,4S)-4-Hydroxy-2,3,4,5-tetrahydrodipicolinate + NADPH + H+ (R04199, EC 1.17.1.8). Catalysed by 4-hydroxy-tetrahydrodipicolinate reductase: YQ22_14615.
Step 5: 2,3,4,5-Tetrahydrodipicolinate <=> LL-2,6-Diaminoheptanedioate. LL-2,6-Diaminoheptanedioate + 2-Oxoglutarate <=> 2,3,4,5-Tetrahydrodipicolinate + L-Glutamate + H2O (R07613, EC 2.6.1.83). Catalysed by LL-diaminopimelate aminotransferase: YQ22_04170.
Step 6: LL-2,6-Diaminoheptanedioate <=> meso-2,6-Diaminoheptanedioate (R02735, EC 5.1.1.7). Catalysed by diaminopimelate epimerase: YQ22_00035.
Step 7: meso-2,6-Diaminoheptanedioate <=> L-Lysine. meso-2,6-Diaminoheptanedioate <=> L-Lysine + CO2 (R00451, EC 4.1.1.20). Catalysed by diaminopimelate decarboxylase: YQ22_01600, YQ22_13395.

Deoxyribonucleotide biosynthesis, ADP/GDP/CDP/UDP => dATP/dGTP/dCTP/dUTP (module M00053, complete in this genome)
Step 1: ADP <=> dADP. dADP + Thioredoxin disulfide + H2O <=> Thioredoxin + ADP (R02017, EC 1.17.4.1). Catalysed by ribonucleoside-diphosphate reductase alpha chain: YQ22_01680, YQ22_09235; ribonucleoside-diphosphate reductase beta chain: YQ22_01685, YQ22_09230.
Step 2: dADP <=> dATP. ATP + dADP <=> ADP + dATP (R01137, EC 2.7.4.6). Catalysed by nucleoside-diphosphate kinase: YQ22_14545.
Step 3: New starting compound: GDP <=> dGDP. dGDP + Thioredoxin disulfide + H2O <=> GDP + Thioredoxin (R02019, EC 1.17.4.1). Catalysed by ribonucleoside-diphosphate reductase alpha chain: YQ22_01680, YQ22_09235; ribonucleoside-diphosphate reductase beta chain: YQ22_01685, YQ22_09230.
Step 4: dGDP <=> dGTP. ATP + dGDP <=> ADP + dGTP (R01857, EC 2.7.4.6). Catalysed by nucleoside-diphosphate kinase: YQ22_14545.
Step 5: New starting compound: CDP <=> dCDP. dCDP + Thioredoxin disulfide + H2O <=> Thioredoxin + CDP (R02024, EC 1.17.4.1). Catalysed by ribonucleoside-diphosphate reductase alpha chain: YQ22_01680, YQ22_09235; ribonucleoside-diphosphate reductase beta chain: YQ22_01685, YQ22_09230.
Step 6: dCDP <=> dCTP. ATP + dCDP <=> ADP + dCTP (R02326, EC 2.7.4.6). Catalysed by nucleoside-diphosphate kinase: YQ22_14545.
Step 7: New starting compound: UDP <=> dUDP. dUDP + Thioredoxin disulfide + H2O <=> Thioredoxin + UDP (R02018, EC 1.17.4.1). Catalysed by ribonucleoside-diphosphate reductase alpha chain: YQ22_01680, YQ22_09235; ribonucleoside-diphosphate reductase beta chain: YQ22_01685, YQ22_09230.
Step 8: dUDP <=> dUTP. ATP + dUDP <=> ADP + dUTP (R02331, EC 2.7.4.6). Catalysed by nucleoside-diphosphate kinase: YQ22_14545.

Gluconeogenesis, oxaloacetate => fructose-6P (module M00003, complete in this genome)
Step 1: Oxaloacetate <=> Phosphoenolpyruvate. ATP + Oxaloacetate <=> ADP + Phosphoenolpyruvate + CO2 (R00341, EC 4.1.1.49). Catalysed by phosphoenolpyruvate carboxykinase (ATP): YQ22_06300.
Step 2: Phosphoenolpyruvate <=> 2-Phospho-D-glycerate. Reaction R00658 (eno), as in step 9 of module M00001.
Step 3: 2-Phospho-D-glycerate <=> 3-Phospho-D-glycerate. Reaction R01518 (YQ22_03740), as in step 8 of module M00001.
Step 4: 3-Phospho-D-glycerate <=> 3-Phospho-D-glyceroyl phosphate. Reaction R01512 (pgk), as in step 7 of module M00001.
Step 5: 3-Phospho-D-glyceroyl phosphate <=> D-Glyceraldehyde 3-phosphate. Reaction R01061 (YQ22_00045, YQ22_03550, YQ22_12495, YQ22_14795), as in step 6 of module M00001.
Step 6: D-Glyceraldehyde 3-phosphate <=> Glycerone phosphate. Reaction R01015 (YQ22_12850), as in step 5 of module M00001.
Step 7: Glycerone phosphate + D-Glyceraldehyde 3-phosphate <=> D-Fructose 1,6-bisphosphate. Reaction R01068 (YQ22_03865), as in step 4 of module M00001.
Step 8: D-Fructose 1,6-bisphosphate <=> D-Fructose 6-phosphate. D-Fructose 1,6-bisphosphate + H2O <=> D-Fructose 6-phosphate + Orthophosphate (R00762, EC 3.1.3.11). Catalysed by fructose-1,6-bisphosphatase I: YQ22_10060.

Tryptophan biosynthesis, chorismate => tryptophan (module M00023, complete in this genome)
Step 1: Chorismate <=> Anthranilate. Chorismate + Ammonia <=> Anthranilate + Pyruvate + H2O (R00985, EC 4.1.3.27). Catalysed by anthranilate synthase component I: YQ22_03325; anthranilate synthase component II: YQ22_03330. Alternatively: Chorismate + L-Glutamine <=> Anthranilate + Pyruvate + L-Glutamate (R00986, EC 4.1.3.27). Catalysed by anthranilate synthase component I: YQ22_03325; anthranilate synthase component II: YQ22_03330.
Step 2: Anthranilate <=> N-(5-Phospho-D-ribosyl)anthranilate. N-(5-Phospho-D-ribosyl)anthranilate + Diphosphate <=> Anthranilate + 5-Phospho-alpha-D-ribose 1-diphosphate (R01073, EC 2.4.2.18). Catalysed by anthranilate phosphoribosyltransferase: YQ22_03335.
Step 3: N-(5-Phospho-D-ribosyl)anthranilate <=> 1-(2-Carboxyphenylamino)-1-deoxy-D-ribulose 5-phosphate (R03509, EC 5.3.1.24). Catalysed by phosphoribosylanthranilate isomerase: YQ22_03345.
Step 4: 1-(2-Carboxyphenylamino)-1-deoxy-D-ribulose 5-phosphate <=> Indoleglycerol phosphate. 1-(2-Carboxyphenylamino)-1-deoxy-D-ribulose 5-phosphate <=> Indoleglycerol phosphate + CO2 + H2O (R03508, EC 4.1.1.48). Catalysed by indole-3-glycerol phosphate synthase: YQ22_03340.
Step 5: Indoleglycerol phosphate <=> L-Tryptophan. L-Serine + Indoleglycerol phosphate <=> L-Tryptophan + D-Glyceraldehyde 3-phosphate + H2O (R02722, EC 4.2.1.20). Catalysed by tryptophan synthase alpha chain: YQ22_03355; tryptophan synthase beta chain: YQ22_03350.

Threonine biosynthesis, aspartate => homoserine => threonine (module M00018, complete in this genome)
Step 1: L-Aspartate <=> 4-Phospho-L-aspartate. Reaction R00480 (YQ22_10070, YQ22_02430, YQ22_04280), as in step 1 of module M00527.
Step 2: 4-Phospho-L-aspartate <=> L-Aspartate 4-semialdehyde. Reaction R02291 (YQ22_07560), as in step 2 of module M00527.
Step 3: L-Aspartate 4-semialdehyde <=> L-Homoserine. L-Homoserine + NAD+ <=> L-Aspartate 4-semialdehyde + NADH + H+ (R01773, EC 1.1.1.3). Catalysed by bifunctional aspartokinase / homoserine dehydrogenase 1: YQ22_02430, YQ22_04280. Alternatively: L-Homoserine + NADP+ <=> L-Aspartate 4-semialdehyde + NADPH + H+ (R01775, EC 1.1.1.3). Catalysed by bifunctional aspartokinase / homoserine dehydrogenase 1: YQ22_02430, YQ22_04280.
Step 4: L-Homoserine <=> O-Phospho-L-homoserine. ATP + L-Homoserine <=> ADP + O-Phospho-L-homoserine (R01771, EC 2.7.1.39). Catalysed by homoserine kinase: YQ22_02435.
Step 5: O-Phospho-L-homoserine <=> L-Threonine. O-Phospho-L-homoserine + H2O <=> L-Threonine + Orthophosphate (R01466, EC 4.2.3.1). Catalysed by threonine synthase: YQ22_02440, YQ22_12575.

Lycopene biosynthesis, geranylgeranyl-PP => lycopene (module M00097, complete in this genome)
Step 1: Geranylgeranyl diphosphate <=> Prephytoene diphosphate. 2 Geranylgeranyl diphosphate <=> Diphosphate + Prephytoene diphosphate (R02065, EC 2.5.1.32). Catalysed by 15-cis-phytoene synthase: YQ22_13895.
Step 2: Prephytoene diphosphate <=> 15-cis-Phytoene. Prephytoene diphosphate <=> Diphosphate + 15-cis-Phytoene (R04218, EC 2.5.1.32). Catalysed by 15-cis-phytoene synthase: YQ22_13895.
Step 3: 15-cis-Phytoene <=> 15,9'-dicis-Phytofluene. Reaction R09653. No gene is listed for this step.
Step 4: 15,9'-dicis-Phytofluene <=> 9,15,9'-tricis-zeta-Carotene. Reaction R09654. No gene is listed for this step.
Step 5: 9,15,9'-tricis-zeta-Carotene <=> 9,9'-dicis-zeta-Carotene. Reaction R09655. No gene is listed for this step.
Step 6: 9,9'-dicis-zeta-Carotene <=> 7,9,9'-tricis-Neurosporene. Reaction R09656. No gene is listed for this step.
Step 7: 7,9,9'-tricis-Neurosporene <=> 7,9,7',9'-tetracis-Lycopene. Reaction R09658. No gene is listed for this step.
Step 8: 7,9,7',9'-tetracis-Lycopene <=> Lycopene. Reaction R07512. No gene is listed for this step.
Step 9: From the product of step 2: 15-cis-Phytoene <=> all-trans-Phytofluene. 15-cis-Phytoene + Acceptor <=> all-trans-Phytofluene + Reduced acceptor (R09692, EC 1.3.99.28, 1.3.99.29, 1.3.99.31). Catalysed by phytoene desaturase: YQ22_13900.
Step 10: all-trans-Phytofluene <=> all-trans-zeta-Carotene. all-trans-Phytofluene + Acceptor <=> all-trans-zeta-Carotene + Reduced acceptor (R04787, EC 1.3.99.28, 1.3.99.29, 1.3.99.31). Catalysed by phytoene desaturase: YQ22_13900.
Step 11: all-trans-zeta-Carotene <=> all-trans-Neurosporene. all-trans-zeta-Carotene + Reduced acceptor + Oxygen <=> all-trans-Neurosporene + 2 H2O + Acceptor (R04798, EC 1.3.99.26, 1.3.99.28, 1.3.99.31). Catalysed by phytoene desaturase: YQ22_13900.
Step 12: all-trans-Neurosporene <=> Lycopene. all-trans-Neurosporene + Reduced acceptor + Oxygen <=> Lycopene + Acceptor + 2 H2O (R04800, EC 1.3.99.26, 1.3.99.31). Catalysed by phytoene desaturase: YQ22_13900.

Guanine ribonucleotide biosynthesis, IMP => GDP,GTP (module M00050, complete in this genome)
Step 1: IMP <=> Xanthosine 5'-phosphate. IMP + NAD+ + H2O <=> Xanthosine 5'-phosphate + NADH + H+ (R01130, EC 1.1.1.205). Catalysed by IMP dehydrogenase: YQ22_13380.
Step 2: Xanthosine 5'-phosphate <=> GMP. ATP + Xanthosine 5'-phosphate + Ammonia <=> AMP + Diphosphate + GMP (R01230, EC 6.3.5.2). Catalysed by GMP synthase (glutamine-hydrolysing): guaA (YQ22_02910). Alternatively: ATP + Xanthosine 5'-phosphate + L-Glutamine + H2O <=> AMP + Diphosphate + GMP + L-Glutamate (R01231, EC 6.3.5.2). Catalysed by GMP synthase (glutamine-hydrolysing): guaA.
Step 3: GMP <=> GDP. ATP + GMP <=> ADP + GDP (R00332, EC 2.7.4.8). Catalysed by guanylate kinase: YQ22_09305.
Step 4: GDP <=> GTP. ATP + GDP <=> ADP + GTP (R00330, EC 2.7.4.6). Catalysed by nucleoside-diphosphate kinase: YQ22_14545.

Pyrimidine ribonucleotide biosynthesis, UMP => UDP/UTP,CDP/CTP (module M00052, complete in this genome)
Step 1: UMP <=> UDP. ATP + UMP <=> ADP + UDP (R00158, EC 2.7.4.22). Catalysed by uridylate kinase: pyrH (YQ22_10935).
Step 2: UDP <=> UTP. ATP + UDP <=> ADP + UTP (R00156, EC 2.7.4.6). Catalysed by nucleoside-diphosphate kinase: YQ22_14545.
Step 3: UTP <=> CTP. ATP + UTP + Ammonia <=> ADP + Orthophosphate + CTP (R00571, EC 6.3.4.2). Catalysed by CTP synthase: YQ22_02880. Alternatively: ATP + UTP + L-Glutamine + H2O <=> ADP + Orthophosphate + CTP + L-Glutamate (R00573, EC 6.3.4.2). Catalysed by CTP synthase: YQ22_02880.
Step 4: CTP <=> CDP. ATP + CDP <=> ADP + CTP (R00570, EC 2.7.4.6). Catalysed by nucleoside-diphosphate kinase: YQ22_14545.

Coenzyme A biosynthesis, pantothenate => CoA (module M00120, complete in this genome)
Step 1: Pantothenate <=> D-4'-Phosphopantothenate. ATP + Pantothenate <=> ADP + D-4'-Phosphopantothenate (R03018, EC 2.7.1.33). Catalysed by type III pantothenate kinase: YQ22_05710.
Step 2: D-4'-Phosphopantothenate <=> (R)-4'-Phosphopantothenoyl-L-cysteine. CTP + D-4'-Phosphopantothenate + L-Cysteine <=> CMP + Diphosphate + (R)-4'-Phosphopantothenoyl-L-cysteine (R04231, EC 6.3.2.5). Catalysed by phosphopantothenoylcysteine decarboxylase / phosphopantothenate---cysteine ligase: YQ22_18645.
Step 3: (R)-4'-Phosphopantothenoyl-L-cysteine <=> Pantetheine 4'-phosphate. (R)-4'-Phosphopantothenoyl-L-cysteine <=> Pantetheine 4'-phosphate + CO2 (R03269, EC 4.1.1.36). Catalysed by phosphopantothenoylcysteine decarboxylase / phosphopantothenate---cysteine ligase: YQ22_18645.
Step 4: Pantetheine 4'-phosphate <=> Dephospho-CoA. ATP + Pantetheine 4'-phosphate <=> Diphosphate + Dephospho-CoA (R03035, EC 2.7.7.3). Catalysed by pantetheine-phosphate adenylyltransferase: YQ22_03405.
Step 5: Dephospho-CoA <=> CoA. ATP + Dephospho-CoA <=> ADP + CoA (R00130, EC 2.7.1.24). Catalysed by dephospho-CoA kinase: YQ22_18615.

Biotin biosynthesis, pimeloyl-ACP/CoA => biotin (module M00123, complete in this genome)
Step 1: Pimeloyl-[acyl-carrier protein] <=> 8-Amino-7-oxononanoate. Pimeloyl-[acyl-carrier protein] + L-Alanine <=> 8-Amino-7-oxononanoate + Acyl-carrier protein + CO2 (R10124, EC 2.3.1.47). Catalysed by 8-amino-7-oxononanoate synthase: YQ22_01090, YQ22_06670.
Step 2: New starting compound: Pimeloyl-CoA <=> 8-Amino-7-oxononanoate. Pimeloyl-CoA + L-Alanine <=> 8-Amino-7-oxononanoate + CoA + CO2 (R03210, EC 2.3.1.47). Catalysed by 8-amino-7-oxononanoate synthase: YQ22_01090, YQ22_06670.
Step 3: 8-Amino-7-oxononanoate <=> 7,8-Diaminononanoate. S-Adenosyl-L-methionine + 8-Amino-7-oxononanoate <=> S-Adenosyl-4-methylthio-2-oxobutanoate + 7,8-Diaminononanoate (R03231, EC 2.6.1.62). Catalysed by adenosylmethionine---8-amino-7-oxononanoate aminotransferase: YQ22_06650.
Step 4: 7,8-Diaminononanoate <=> Dethiobiotin. ATP + 7,8-Diaminononanoate + CO2 <=> ADP + Orthophosphate + Dethiobiotin (R03182, EC 6.3.3.3). Catalysed by dethiobiotin synthetase: YQ22_06660.
Step 5: Dethiobiotin <=> Biotin. Dethiobiotin + Sulfur donor + 2 S-Adenosyl-L-methionine + 2 e- + 2 H+ <=> Biotin + 2 L-Methionine + 2 5'-Deoxyadenosine (R01078, EC 2.8.1.6). Catalysed by biotin synthase: YQ22_06640.

Galacturonate degradation, bacteria, galacturonate => pyruvate + glyceraldehyde-3P (module M00631, complete in this genome)
Step 1: D-Galacturonate <=> D-Tagaturonate (R01983, EC 5.3.1.12). Catalysed by glucuronate isomerase: YQ22_12870.
Step 2: D-Tagaturonate <=> D-Altronate. D-Altronate + NAD+ <=> D-Tagaturonate + NADH + H+ (R02555, EC 1.1.1.58). Catalysed by tagaturonate reductase: YQ22_01945.
Step 3: D-Altronate <=> 2-Dehydro-3-deoxy-D-gluconate. D-Altronate <=> 2-Dehydro-3-deoxy-D-gluconate + H2O (R01540, EC 4.2.1.7). Catalysed by altronate hydrolase: YQ22_01940.
Step 4: 2-Dehydro-3-deoxy-D-gluconate <=> 2-Dehydro-3-deoxy-6-phospho-D-gluconate. ATP + 2-Dehydro-3-deoxy-D-gluconate <=> ADP + 2-Dehydro-3-deoxy-6-phospho-D-gluconate (R01541, EC 2.7.1.45). Catalysed by 2-dehydro-3-deoxygluconokinase: YQ22_05150, YQ22_18385.
Step 5: 2-Dehydro-3-deoxy-6-phospho-D-gluconate <=> Pyruvate + D-Glyceraldehyde 3-phosphate. 2-Dehydro-3-deoxy-6-phospho-D-gluconate <=> D-Glyceraldehyde 3-phosphate + Pyruvate (R05605, EC 4.1.2.14). Catalysed by 2-dehydro-3-deoxyphosphogluconate aldolase / (4S)-4-hydroxy-2-oxoglutarate aldolase: YQ22_05160.

Methionine degradation (module M00035, complete in this genome)
Step 1: L-Methionine <=> S-Adenosyl-L-methionine. Orthophosphate + Diphosphate + S-Adenosyl-L-methionine <=> ATP + L-Methionine + H2O (R00177, EC 2.5.1.6). Catalysed by S-adenosylmethionine synthetase: YQ22_04310.
Step 2: S-Adenosyl-L-methionine <=> S-Adenosyl-L-homocysteine. S-Adenosyl-L-methionine + DNA cytosine <=> S-Adenosyl-L-homocysteine + 5-Methylcytosine in DNA (R04858, EC 2.1.1.37). Catalysed by DNA (cytosine-5)-methyltransferase 1: YQ22_07950, YQ22_08120, YQ22_10190.
Step 3: S-Adenosyl-L-homocysteine <=> L-Homocysteine. S-Adenosyl-L-homocysteine + H2O <=> Adenosine + L-Homocysteine (R00192, EC 3.13.2.1). Catalysed by adenosylhomocysteinase: YQ22_06520.
Step 4: L-Serine + L-Homocysteine <=> L-Cystathionine. L-Serine + L-Homocysteine <=> L-Cystathionine + H2O (R01290, EC 4.2.1.22). Catalysed by cystathionine beta-synthase: YQ22_15355, YQ22_17170.

Adenine ribonucleotide biosynthesis, IMP => ADP,ATP (module M00049, complete in this genome)
Step 1: IMP <=> N6-(1,2-Dicarboxyethyl)-AMP. GTP + IMP + L-Aspartate <=> GDP + Orthophosphate + N6-(1,2-Dicarboxyethyl)-AMP (R01135, EC 6.3.4.4). Catalysed by adenylosuccinate synthase: YQ22_14430.
Step 2: N6-(1,2-Dicarboxyethyl)-AMP <=> AMP. N6-(1,2-Dicarboxyethyl)-AMP <=> Fumarate + AMP (R01083, EC 4.3.2.2). Catalysed by adenylosuccinate lyase: YQ22_00260.
Step 3: AMP <=> ADP. ATP + AMP <=> 2 ADP (R00127, EC 2.7.4.3). Catalysed by adenylate kinase: YQ22_11510.
Step 4: ADP <=> ATP. ATP + NDP <=> ADP + Nucleoside triphosphate (R00331, EC 2.7.4.6). Catalysed by nucleoside-diphosphate kinase: YQ22_14545.

CMP-KDO biosynthesis, ribulose-5P => CMP-KDO (module M00063, complete in this genome)
Step 1: D-Ribulose 5-phosphate <=> D-Arabinose 5-phosphate. D-Arabinose 5-phosphate <=> D-Ribulose 5-phosphate (R01530, EC 5.3.1.13). Catalysed by arabinose-5-phosphate isomerase: YQ22_13830.
Step 2: D-Arabinose 5-phosphate <=> 3-Deoxy-D-manno-octulosonate 8-phosphate. 3-Deoxy-D-manno-octulosonate 8-phosphate + Orthophosphate <=> Phosphoenolpyruvate + D-Arabinose 5-phosphate + H2O (R03254, EC 2.5.1.55). Catalysed by 2-dehydro-3-deoxyphosphooctonate aldolase (KDO 8-P synthase): YQ22_12425.
Step 3: 3-Deoxy-D-manno-octulosonate 8-phosphate <=> 3-Deoxy-D-manno-octulosonate. 3-Deoxy-D-manno-octulosonate 8-phosphate + H2O <=> 3-Deoxy-D-manno-octulosonate + Orthophosphate (R03350, EC 3.1.3.45). Catalysed by 3-deoxy-D-manno-octulosonate 8-phosphate phosphatase (KDO 8-P phosphatase): YQ22_16535.
Step 4: 3-Deoxy-D-manno-octulosonate <=> CMP-3-deoxy-D-manno-octulosonate. CTP + 3-Deoxy-D-manno-octulosonate <=> Diphosphate + CMP-3-deoxy-D-manno-octulosonate (R03351, EC 2.7.7.38). Catalysed by 3-deoxy-manno-octulosonate cytidylyltransferase (CMP-KDO synthetase): YQ22_02495, YQ22_08340.

Formaldehyde assimilation, ribulose monophosphate pathway (module M00345, complete in this genome)
Step 1: D-Ribulose 5-phosphate + Formaldehyde <=> D-arabino-Hex-3-ulose 6-phosphate (R05338, EC 4.1.2.43). Catalysed by 3-hexulose-6-phosphate synthase: YQ22_17840.
Step 2: D-arabino-Hex-3-ulose 6-phosphate <=> D-Fructose 6-phosphate (R05339, EC 5.3.1.27). Catalysed by 6-phospho-3-hexuloisomerase: YQ22_17835.
Step 3: D-Fructose 6-phosphate <=> D-Fructose 1,6-bisphosphate. Reaction R00756 (YQ22_14790, YQ22_05155), as in step 3 of module M00001.
Step 4: D-Fructose 1,6-bisphosphate <=> D-Glyceraldehyde 3-phosphate. Reaction R01068 (YQ22_03865), as in step 4 of module M00001.

Histidine degradation, histidine => N-formiminoglutamate => glutamate (module M00045, complete in this genome)
Step 1: L-Histidine <=> Urocanate. L-Histidine <=> Urocanate + Ammonia (R01168, EC 4.3.1.3). Catalysed by histidine ammonia-lyase: YQ22_10630.
Step 2: Urocanate <=> 4-Imidazolone-5-propanoate. 4-Imidazolone-5-propanoate <=> Urocanate + H2O (R02914, EC 4.2.1.49). Catalysed by urocanate hydratase: YQ22_10620.
Step 3: 4-Imidazolone-5-propanoate <=> N-Formimino-L-glutamate. 4-Imidazolone-5-propanoate + H2O <=> N-Formimino-L-glutamate (R02288, EC 3.5.2.7). Catalysed by imidazolonepropionase: YQ22_10625.
Step 4: N-Formimino-L-glutamate <=> N-Formyl-L-glutamate. Reaction R02286. No gene is listed for this step.
Step 5: N-Formyl-L-glutamate <=> L-Glutamate. Reaction R00525. No gene is listed for this step.
Alternative to steps 4-5: N-Formimino-L-glutamate <=> L-Glutamate. N-Formimino-L-glutamate + H2O <=> L-Glutamate + Formamide (R02285, EC 3.5.3.8). Catalysed by formiminoglutamase: YQ22_10615.

Isoleucine biosynthesis, pyruvate => 2-oxobutanoate (module M00535, complete in this genome)
Step 1: Pyruvate <=> (R)-2-Methylmalate. Acetyl-CoA + Pyruvate + H2O <=> (R)-2-Methylmalate + CoA (R07399, EC 2.3.3.21). Catalysed by (R)-citramalate synthase: YQ22_15945.
Step 2: (R)-2-Methylmalate <=> 2-Methylmaleate. (R)-2-Methylmalate <=> 2-Methylmaleate + H2O (R03896, EC 4.2.1.35). Catalysed by 3-isopropylmalate/(R)-2-methylmalate dehydratase large subunit: YQ22_15955; 3-isopropylmalate/(R)-2-methylmalate dehydratase small subunit: YQ22_15950.
Step 3: 2-Methylmaleate <=> D-erythro-3-Methylmalate. 2-Methylmaleate + H2O <=> D-erythro-3-Methylmalate (R03898, EC 4.2.1.35). Catalysed by 3-isopropylmalate/(R)-2-methylmalate dehydratase large subunit: YQ22_15955; 3-isopropylmalate/(R)-2-methylmalate dehydratase small subunit: YQ22_15950.
Step 4: D-erythro-3-Methylmalate <=> 2-Oxobutanoate. 2-Oxobutanoate + CO2 + NADH + H+ <=> D-erythro-3-Methylmalate + NAD+ (R00994, EC 1.1.1.85). Catalysed by 3-isopropylmalate dehydrogenase: YQ22_15935, YQ22_18445.

Glycine cleavage system (module M00621, complete in this genome)
Step 1: Glycine + Lipoylprotein <=> [Protein]-S8-aminomethyldihydrolipoyllysine + CO2 (R03425, EC 1.4.4.2). Catalysed by glycine cleavage system P protein (glycine dehydrogenase): YQ22_11460.
Step 2: [Protein]-S8-aminomethyldihydrolipoyllysine + Tetrahydrofolate <=> Dihydrolipoylprotein + 5,10-Methylenetetrahydrofolate + Ammonia (R04125, EC 2.1.2.10). Catalysed by glycine cleavage system T protein (aminomethyltransferase): YQ22_02445.
Step 3: Dihydrolipoylprotein <=> Lipoylprotein. Dihydrolipoylprotein + NAD+ <=> Lipoylprotein + NADH + H+ (R03815, EC 1.8.1.4). Catalysed by dihydrolipoyl dehydrogenase: YQ22_02710, YQ22_15735.
Step 4: From the substrate of step 2: Glycine + Tetrahydrofolate <=> Ammonia + 5,10-Methylenetetrahydrofolate. Glycine + Tetrahydrofolate + NAD+ <=> 5,10-Methylenetetrahydrofolate + Ammonia + CO2 + NADH + H+ (R01221, EC 1.4.1.27). Catalysed by glycine cleavage system P protein (glycine dehydrogenase): YQ22_11460; dihydrolipoyl dehydrogenase: YQ22_02710, YQ22_15735; glycine cleavage system T protein (aminomethyltransferase): YQ22_02445; glycine cleavage system H protein: YQ22_11150.

Fatty acid biosynthesis, initiation (module M00082, complete in this genome)
Step 1: Acetyl-CoA <=> Malonyl-CoA. ATP + Acetyl-CoA + HCO3- <=> ADP + Orthophosphate + Malonyl-CoA (R00742, EC 6.4.1.2). Catalysed by acetyl-CoA carboxylase, biotin carboxylase subunit: YQ22_07600; acetyl-CoA carboxylase carboxyl transferase subunit alpha: YQ22_14170; acetyl-CoA carboxylase carboxyl transferase subunit beta: YQ22_03870; acetyl-CoA carboxylase biotin carboxyl carrier protein: YQ22_07605.
Step 2: Malonyl-CoA <=> Malonyl-[acyl-carrier protein]. Malonyl-CoA + Acyl-carrier protein <=> CoA + Malonyl-[acyl-carrier protein] (R01626, EC 2.3.1.39). Catalysed by [acyl-carrier-protein] S-malonyltransferase: YQ22_11295.
Step 3: From the substrate of step 1: Acetyl-CoA <=> Acetyl-[acyl-carrier protein]. Reaction R01624. No gene is listed for this step.
Step 4: Acetyl-[acyl-carrier protein] + Malonyl-[acyl-carrier protein] <=> Acetoacetyl-[acp]. Reaction R04355 (YQ22_07285, YQ22_18180), as in step 1 of module M00083.
Alternative to steps 3-4: Acetyl-CoA + Malonyl-[acyl-carrier protein] <=> Acetoacetyl-[acp]. Acetyl-CoA + Malonyl-[acyl-carrier protein] <=> Acetoacetyl-[acp] + CoA + CO2 (R10707, EC 2.3.1.180). Catalysed by 3-oxoacyl-[acyl-carrier-protein] synthase III: YQ22_03040, YQ22_07610, YQ22_11455.

dTDP-L-Rha biosynthesis, Glc-1P => dTDP-L-Rha (module M00793, complete in this genome)
Step 1: D-Glucose 1-phosphate <=> dTDP-glucose. dTTP + D-Glucose 1-phosphate <=> Diphosphate + dTDP-glucose (R02328, EC 2.7.7.24). Catalysed by glucose-1-phosphate thymidylyltransferase: YQ22_08320.
Step 2: dTDP-glucose <=> dTDP-4-oxo-6-deoxy-D-glucose. dTDP-glucose <=> dTDP-4-oxo-6-deoxy-D-glucose + H2O (R06513, EC 4.2.1.46). Catalysed by dTDP-glucose 4,6-dehydratase: YQ22_08315, YQ22_14990.
Step 3: dTDP-4-oxo-6-deoxy-D-glucose <=> dTDP-4-dehydro-beta-L-rhamnose (R06514, EC 5.1.3.13). Catalysed by dTDP-4-dehydrorhamnose 3,5-epimerase: YQ22_08325.
Step 4: dTDP-4-dehydro-beta-L-rhamnose <=> dTDP-L-rhamnose. dTDP-L-rhamnose + NADP+ <=> dTDP-4-dehydro-beta-L-rhamnose + NADPH + H+ (R02777, EC 1.1.1.133). Catalysed by dTDP-4-dehydrorhamnose reductase: YQ22_08330.

Lipoic acid biosynthesis, plants and bacteria, octanoyl-ACP => dihydrolipoyl-E2/H (module M00881, complete in this genome)
Step 1: Octanoyl-[acp] <=> [Lipoyl-carrier protein E2]-N6-octanoyl-L-lysine. Octanoyl-[acp] + Lipoyl-carrier protein E2 <=> [Lipoyl-carrier protein E2]-N6-octanoyl-L-lysine + Acyl-carrier protein (R12427, EC 2.3.1.181). Catalysed by lipoyl(octanoyl) transferase: YQ22_04680.
Step 2: [Lipoyl-carrier protein E2]-N6-octanoyl-L-lysine <=> Enzyme N6-(dihydrolipoyl)lysine. [Lipoyl-carrier protein E2]-N6-octanoyl-L-lysine + [Fe-S] cluster scaffold protein carrying a [4Fe-4S]2+ cluster + 2 S-Adenosyl-L-methionine + 2 Reduced [2Fe-2S] ferredoxin + 8 H+ <=> Enzyme N6-(dihydrolipoyl)lysine + [Fe-S] cluster scaffold protein + 2 Hydrogen sulfide + 4 Fe2+ + 2 L-Methionine + 2 5'-Deoxyadenosine + 2 Oxidized [2Fe-2S] ferredoxin (R12423, EC 2.8.1.8). Catalysed by lipoyl synthase: YQ22_03545.
Step 3: From the substrate of step 1: Octanoyl-[acp] <=> [Glycine cleavage system H]-N6-octanoyl-L-lysine. Octanoyl-[acp] + Glycine cleavage system H <=> [Glycine cleavage system H]-N6-octanoyl-L-lysine + Acyl-carrier protein (R12428, EC 2.3.1.181). Catalysed by lipoyl(octanoyl) transferase: YQ22_04680.
Step 4: [Glycine cleavage system H]-N6-octanoyl-L-lysine <=> Dihydrolipoylprotein. [Glycine cleavage system H]-N6-octanoyl-L-lysine + [Fe-S] cluster scaffold protein carrying a [4Fe-4S]2+ cluster + 2 S-Adenosyl-L-methionine + 2 Reduced [2Fe-2S] ferredoxin + 8 H+ <=> Dihydrolipoylprotein + [Fe-S] cluster scaffold protein + 2 Hydrogen sulfide + 4 Fe2+ + 2 L-Methionine + 2 5'-Deoxyadenosine + 2 Oxidized [2Fe-2S] ferredoxin (R12424, EC 2.8.1.8). Catalysed by lipoyl synthase: YQ22_03545.

Proline metabolism (module M00972, complete in this genome)
Step 1: L-Ornithine <=> L-Glutamate 5-semialdehyde. L-Ornithine + 2-Oxoglutarate <=> L-Glutamate 5-semialdehyde + L-Glutamate (R00667, EC 2.6.1.13). Catalysed by ornithine--oxo-acid transaminase: rocD (YQ22_14300).
Step 2: L-Glutamate 5-semialdehyde <=> (S)-1-Pyrroline-5-carboxylate. L-Glutamate 5-semialdehyde <=> (S)-1-Pyrroline-5-carboxylate + H2O (R03314). Non-enzymatic.
Step 3: (S)-1-Pyrroline-5-carboxylate <=> L-Proline. L-Proline + NAD+ <=> (S)-1-Pyrroline-5-carboxylate + NADH + H+ (R01248, EC 1.5.1.2). Catalysed by pyrroline-5-carboxylate reductase: YQ22_05320, YQ22_05860. Alternatively: L-Proline + NADP+ <=> (S)-1-Pyrroline-5-carboxylate + NADPH + H+ (R01251, EC 1.5.1.2). Catalysed by pyrroline-5-carboxylate reductase: YQ22_05320, YQ22_05860.
Step 4: L-Proline <=> (S)-1-Pyrroline-5-carboxylate. L-Proline + Quinone <=> (S)-1-Pyrroline-5-carboxylate + Hydroquinone (R01253, EC 1.5.5.2). Catalysed by proline dehydrogenase: YQ22_16795.

Thiamine salvage pathway, HMP/HET => TMP (module M00899, complete in this genome)
Step 1: 5-(2-Hydroxyethyl)-4-methylthiazole <=> 4-Methyl-5-(2-phosphooxyethyl)thiazole. ATP + 5-(2-Hydroxyethyl)-4-methylthiazole <=> ADP + 4-Methyl-5-(2-phosphooxyethyl)thiazole (R04448, EC 2.7.1.50). Catalysed by hydroxyethylthiazole kinase: YQ22_17215.
Step 2: New starting compound: 4-Amino-5-hydroxymethyl-2-methylpyrimidine <=> 4-Amino-2-methyl-5-(phosphooxymethyl)pyrimidine. ATP + 4-Amino-5-hydroxymethyl-2-methylpyrimidine <=> ADP + 4-Amino-2-methyl-5-(phosphooxymethyl)pyrimidine (R03471, EC 2.7.1.49). Catalysed by hydroxymethylpyrimidine/phosphomethylpyrimidine kinase: YQ22_17200.
Step 3: 4-Amino-2-methyl-5-(phosphooxymethyl)pyrimidine <=> 4-Amino-5-hydroxymethyl-2-methylpyrimidine diphosphate. ATP + 4-Amino-2-methyl-5-(phosphooxymethyl)pyrimidine <=> ADP + 4-Amino-5-hydroxymethyl-2-methylpyrimidine diphosphate (R04509, EC 2.7.4.7). Catalysed by hydroxymethylpyrimidine/phosphomethylpyrimidine kinase: YQ22_17200.
Step 4: 4-Amino-5-hydroxymethyl-2-methylpyrimidine diphosphate + 4-Methyl-5-(2-phosphooxyethyl)thiazole <=> Thiamin monophosphate. 4-Amino-5-hydroxymethyl-2-methylpyrimidine diphosphate + 4-Methyl-5-(2-phosphooxyethyl)thiazole <=> Diphosphate + Thiamin monophosphate (R03223, EC 2.5.1.3). Catalysed by thiamine-phosphate pyrophosphorylase: YQ22_17210, YQ22_17960, YQ22_17965.

Zeaxanthin biosynthesis, lycopene => beta-carotene => zeaxanthin (module M01045, complete in this genome)
Step 1: Lycopene <=> gamma-Carotene (R05341, EC 5.5.1.19). Catalysed by lycopene beta-cyclase: YQ22_09455.
Step 2: gamma-Carotene <=> beta-Carotene (R03824, EC 5.5.1.19). Catalysed by lycopene beta-cyclase: YQ22_09455.
Step 3: beta-Carotene => beta-Cryptoxanthin. beta-Carotene + 2 Reduced ferredoxin + H+ + Oxygen <=> beta-Cryptoxanthin + 2 Oxidized ferredoxin + H2O (R07558, EC 1.14.15.24). Catalysed by beta-carotene 3-hydroxylase: YQ22_13890.
Step 4: beta-Cryptoxanthin => Zeaxanthin. beta-Cryptoxanthin + 2 Reduced ferredoxin + H+ + Oxygen <=> Zeaxanthin + 2 Oxidized ferredoxin + H2O (R07559, EC 1.14.15.24). Catalysed by beta-carotene 3-hydroxylase: YQ22_13890.

C10-C20 isoprenoid biosynthesis, bacteria (module M00364, complete in this genome)
Step 1: Dimethylallyl diphosphate + Isopentenyl diphosphate <=> Geranyl diphosphate. Dimethylallyl diphosphate + Isopentenyl diphosphate <=> Diphosphate + Geranyl diphosphate (R01658, EC 2.5.1.1). Catalysed by geranylgeranyl diphosphate synthase, type II: YQ22_09450.
Step 2: Geranyl diphosphate + Isopentenyl diphosphate <=> trans,trans-Farnesyl diphosphate. Geranyl diphosphate + Isopentenyl diphosphate <=> Diphosphate + trans,trans-Farnesyl diphosphate (R02003, EC 2.5.1.10). Catalysed by geranylgeranyl diphosphate synthase, type II: YQ22_09450.
Step 3: trans,trans-Farnesyl diphosphate + Isopentenyl diphosphate <=> Geranylgeranyl diphosphate. trans,trans-Farnesyl diphosphate + Isopentenyl diphosphate <=> Diphosphate + Geranylgeranyl diphosphate (R02061, EC 2.5.1.29). Catalysed by geranylgeranyl diphosphate synthase, type II: YQ22_09450.
